One subsystem of NL_bin_2_pep (JianfengLiu1/Biohydrogen_GEMs_iMeta), a genome-scale metabolic model of an organism or community that the file does not name: 3 reactions and 1 gene.
The model file names no subsystems; reactions are grouped by the subsystem or pathway that their identifiers have in BiGG, VMH, KEGG or MetaCyc, so a group may be only a fragment of its pathway.

reaction | equation | compartment | EC | gene rule | PMID
Decaprenyl synthase | Farnesyl diphosphate + 7 Isopentenyl diphosphate => All trans Decaprenyl diphosphate + 7 Diphosphate | cytosol | 2.5.1.91 | NL_bin_2_GM002154 | -
Undecaprenyl-diphosphate synthase | All trans Decaprenyl diphosphate + Isopentenyl diphosphate + H+ => Diphosphate + Undecaprenyl diphosphate | cytosol | - | NL_bin_2_GM002154 | -
IPDPUDCT | Geranylgeranyl diphosphate + 7 Isopentenyl diphosphate + H+ => 7 Diphosphate + Undecaprenyl diphosphate | cytosol | - | - | -

Subsystem: Polyprenyl Metabolism